One subsystem of ecoli_k12_genome (kshitijtandon/fisabio-gapseq-workshop), a genome-scale metabolic model of an organism or community that the file does not name: 7 reactions and 8 genes.

1. 1-Deoxy-D-xylulose-5-phosphate pyruvate-lyase (carboxylating), EC 2.2.1.7, 4.1.3.37
   H+ + Pyruvate + Glyceraldehyde3-phosphate => CO2 + 1-deoxy-D-xylulose5-phosphate  (cytosol)
   Genes: NP_414954.1

2. thiazole synthase, EC 2.8.1.10
   1-deoxy-D-xylulose5-phosphate + C-terminal Gly-NH-CH(2)-C(O)SH residue + Iminoglycine => 2 H2O + (2R,5Z)-4-methyl-5-[2-(phosphonatooxy)ethylidene]-2,5-dihydro-1,3-thiazole-2-carboxylate + C-terminal Gly-Gly residue  (cytosol)
   Genes: NP_418418.2

3. 2-(2-carboxy-4-methylthiazol-5-yl)ethyl phosphate isomerase, EC 5.3.99.10
   (2R,5Z)-4-methyl-5-[2-(phosphonatooxy)ethylidene]-2,5-dihydro-1,3-thiazole-2-carboxylate => 2-(2-Carboxy-4-methylthiazol-5-yl)ethyl phosphate  (cytosol)

4. ATP:[ThiS] adenylyltransferase, EC 2.7.7.73
   ATP + C-terminal Gly-Gly residue => PPi + Adenylated-ThiS-Proteins  (cytosol)
   Genes: NP_415347.1 or NP_418420.4

5. RXN-9788, EC 2.8.1.7
   2 Reducedferredoxin + a ThiI persulfide + Adenylated-ThiS-Proteins => AMP + 2 Oxidizedferredoxin + a [ThiI sulfur-carrier protein]-L-cysteine + C-terminal Gly-NH-CH(2)-C(O)SH residue  (cytosol)
   Genes: NP_416195.1 or NP_417290.1 or YP_026169.1

6. RXN-9787, EC 2.8.1.7
   L-Cysteine + a [ThiI sulfur-carrier protein]-L-cysteine => L-Alanine + a ThiI persulfide  (cytosol)
   Genes: NP_416195.1 or NP_417290.1 or YP_026169.1

7. 2-iminoacetate synthase, EC 4.1.99.19
   NADPH + S-Adenosyl-L-methionine + L-Tyrosine => H+ + NADP + L-Methionine + 5'-Deoxyadenosine + p-Cresol + Iminoglycine  (cytosol)
   Genes: NP_418417.1

Genes: NP_414954.1, NP_416195.1, NP_417290.1, YP_026169.1, NP_415347.1, NP_418420.4, NP_418418.2, NP_418417.1

Subsystem: THIAZOLE-SYN-GS1